1-acyl-sn-glycerol-3-phosphate acyltransferase gamma (gene AGPAT3, UniProt Q9NRZ7, HMDBP01577, locus 21q22.3); also called 1-AGP acyltransferase 3, 1-AGPAT 3, 1-acylglycerol-3-phosphate O-acyltransferase 3, LPAAT-gamma, Lysophosphatidic acid acyltransferase gamma (part 3 of 11)

Organism: Homo sapiens

Associated metabolites
PA(18:3(10,12,15)-OH(9)/i-21:0); PA(18:3(10,12,15)-OH(9)/i-22:0); PA(18:3(10,12,15)-OH(9)/i-24:0); PA(18:3(10,12,15)-OH(9)/P-16:0); PA(18:3(6Z,9Z,12Z)/14:0); PA(18:3(6Z,9Z,12Z)/14:1(9Z)); PA(18:3(6Z,9Z,12Z)/15:0); PA(18:3(6Z,9Z,12Z)/16:0); PA(18:3(6Z,9Z,12Z)/16:1(9Z)); PA(18:3(6Z,9Z,12Z)/18:0); PA(18:3(6Z,9Z,12Z)/18:1(11Z)); PA(18:3(6Z,9Z,12Z)/18:1(12Z)-2OH(9,10)); PA(18:3(6Z,9Z,12Z)/18:1(12Z)-O(9S,10R)); PA(18:3(6Z,9Z,12Z)/18:1(9Z)); PA(18:3(6Z,9Z,12Z)/18:1(9Z)-O(12,13)); PA(18:3(6Z,9Z,12Z)/18:2(10E,12Z)+=O(9)); PA(18:3(6Z,9Z,12Z)/18:2(9Z,11E)+=O(13)); PA(18:3(6Z,9Z,12Z)/18:2(9Z,12Z)); PA(18:3(6Z,9Z,12Z)/18:3(10,12,15)-OH(9)); PA(18:3(6Z,9Z,12Z)/18:3(6Z,9Z,12Z)); PA(18:3(6Z,9Z,12Z)/18:3(9Z,12Z,15Z)); PA(18:3(6Z,9Z,12Z)/18:4(6Z,9Z,12Z,15Z)); PA(18:3(6Z,9Z,12Z)/20:0); PA(18:3(6Z,9Z,12Z)/20:1(11Z)); PA(18:3(6Z,9Z,12Z)/20:2(11Z,14Z)); PA(18:3(6Z,9Z,12Z)/20:3(5Z,11Z,14Z)-O(8,9)); PA(18:3(6Z,9Z,12Z)/20:3(5Z,8Z,11Z)); PA(18:3(6Z,9Z,12Z)/20:3(5Z,8Z,11Z)-O(14R,15S)); PA(18:3(6Z,9Z,12Z)/20:3(5Z,8Z,14Z)-O(11S,12R)); PA(18:3(6Z,9Z,12Z)/20:3(6,8,11)-OH(5)); PA(18:3(6Z,9Z,12Z)/20:3(8Z,11Z,14Z)); PA(18:3(6Z,9Z,12Z)/20:3(8Z,11Z,14Z)-2OH(5,6)); PA(18:3(6Z,9Z,12Z)/20:3(8Z,11Z,14Z)-O(5,6)); PA(18:3(6Z,9Z,12Z)/20:4(5E,8Z,12Z,14Z)-OH(11R)); PA(18:3(6Z,9Z,12Z)/20:4(5Z,7E,11Z,14Z)-OH(9)); PA(18:3(6Z,9Z,12Z)/20:4(5Z,8Z,10E,14Z)-OH(12S)); PA(18:3(6Z,9Z,12Z)/20:4(5Z,8Z,11Z,13E)+=O(15)); PA(18:3(6Z,9Z,12Z)/20:4(5Z,8Z,11Z,13E)-OH(15S)); PA(18:3(6Z,9Z,12Z)/20:4(5Z,8Z,11Z,14Z)); PA(18:3(6Z,9Z,12Z)/20:4(5Z,8Z,11Z,14Z)-OH(16R)); PA(18:3(6Z,9Z,12Z)/20:4(5Z,8Z,11Z,14Z)-OH(17)); PA(18:3(6Z,9Z,12Z)/20:4(5Z,8Z,11Z,14Z)-OH(18R)); PA(18:3(6Z,9Z,12Z)/20:4(5Z,8Z,11Z,14Z)-OH(19S)); PA(18:3(6Z,9Z,12Z)/20:4(5Z,8Z,11Z,14Z)-OH(20)); PA(18:3(6Z,9Z,12Z)/20:4(6E,8Z,11Z,13E)-2OH(5S,15S)); PA(18:3(6Z,9Z,12Z)/20:4(6E,8Z,11Z,14Z)+=O(5)); PA(18:3(6Z,9Z,12Z)/20:4(6E,8Z,11Z,14Z)-OH(5S)); PA(18:3(6Z,9Z,12Z)/20:4(6Z,8E,10E,14Z)-2OH(5S,12R)); PA(18:3(6Z,9Z,12Z)/20:4(7E,9E,11Z,13E)-3OH(5S,6R,15S)); PA(18:3(6Z,9Z,12Z)/20:4(8Z,11Z,14Z,17Z)); PA(18:3(6Z,9Z,12Z)/20:4(8Z,11Z,14Z,17Z)-2OH(5S,6R)); PA(18:3(6Z,9Z,12Z)/20:5(5Z,8Z,10E,14Z,17Z)-OH(12)); PA(18:3(6Z,9Z,12Z)/20:5(5Z,8Z,11Z,14Z,16E)-OH(18)); PA(18:3(6Z,9Z,12Z)/20:5(5Z,8Z,11Z,14Z,16E)-OH(18R)); PA(18:3(6Z,9Z,12Z)/20:5(5Z,8Z,11Z,14Z,17Z)); PA(18:3(6Z,9Z,12Z)/20:5(6E,8Z,11Z,14Z,17Z)-OH(5)); PA(18:3(6Z,9Z,12Z)/20:5(7Z,9Z,11E,13E,17Z)-3OH(5,6,15)); PA(18:3(6Z,9Z,12Z)/22:0); PA(18:3(6Z,9Z,12Z)/22:1(13Z)); PA(18:3(6Z,9Z,12Z)/22:2(13Z,16Z)); PA(18:3(6Z,9Z,12Z)/22:4(7Z,10Z,13Z,16Z)); PA(18:3(6Z,9Z,12Z)/22:5(4Z,7Z,10Z,13Z,16Z)); PA(18:3(6Z,9Z,12Z)/22:5(4Z,7Z,10Z,13Z,19Z)-O(16,17)); PA(18:3(6Z,9Z,12Z)/22:5(7Z,10Z,13Z,16Z,19Z)); PA(18:3(6Z,9Z,12Z)/22:6(4Z,7Z,10Z,12E,16Z,19Z)-OH(14)); PA(18:3(6Z,9Z,12Z)/22:6(4Z,7Z,10Z,13E,15E,19Z)-OH(17)); PA(18:3(6Z,9Z,12Z)/22:6(4Z,7Z,10Z,13Z,16Z,19Z)); PA(18:3(6Z,9Z,12Z)/22:6(4Z,7Z,11E,13Z,15E,19Z)-2OH(10S,17)); PA(18:3(6Z,9Z,12Z)/22:6(4Z,8Z,10Z,13Z,16Z,19Z)-OH(7)); PA(18:3(6Z,9Z,12Z)/22:6(5Z,7Z,10Z,13Z,16Z,19Z)-OH(4)); PA(18:3(6Z,9Z,12Z)/22:6(5Z,8E,10Z,13Z,15E,19Z)-2OH(7S, 17S)); PA(18:3(6Z,9Z,12Z)/24:0); PA(18:3(6Z,9Z,12Z)/24:1(15Z)); PA(18:3(6Z,9Z,12Z)/5-iso PGF2VI); PA(18:3(6Z,9Z,12Z)/6 keto-PGF1alpha); PA(18:3(6Z,9Z,12Z)/LTE4); PA(18:3(6Z,9Z,12Z)/PGD1); PA(18:3(6Z,9Z,12Z)/PGD2); PA(18:3(6Z,9Z,12Z)/PGE1); PA(18:3(6Z,9Z,12Z)/PGE2); PA(18:3(6Z,9Z,12Z)/PGF1alpha); PA(18:3(6Z,9Z,12Z)/PGF2alpha); PA(18:3(6Z,9Z,12Z)/PGJ2); PA(18:3(6Z,9Z,12Z)/TXB2); PA(18:3(9,11,15)-OH(13)/10:0); PA(18:3(9,11,15)-OH(13)/12:0); PA(18:3(9,11,15)-OH(13)/13:0); PA(18:3(9,11,15)-OH(13)/14:0); PA(18:3(9,11,15)-OH(13)/14:1(9Z)); PA(18:3(9,11,15)-OH(13)/15:0); PA(18:3(9,11,15)-OH(13)/16:0); PA(18:3(9,11,15)-OH(13)/16:1(9Z)); PA(18:3(9,11,15)-OH(13)/17:0); PA(18:3(9,11,15)-OH(13)/18:0); PA(18:3(9,11,15)-OH(13)/18:1(11Z)); PA(18:3(9,11,15)-OH(13)/18:1(9Z)); PA(18:3(9,11,15)-OH(13)/18:2(9Z,11Z)); PA(18:3(9,11,15)-OH(13)/18:2(9Z,12Z)); PA(18:3(9,11,15)-OH(13)/18:3(6Z,9Z,12Z)); PA(18:3(9,11,15)-OH(13)/18:3(9Z,12Z,15Z)); PA(18:3(9,11,15)-OH(13)/18:4(6Z,9Z,12Z,15Z)); PA(18:3(9,11,15)-OH(13)/19:0); PA(18:3(9,11,15)-OH(13)/19:2(10Z,13Z)); PA(18:3(9,11,15)-OH(13)/20:0); PA(18:3(9,11,15)-OH(13)/20:1(11Z)); PA(18:3(9,11,15)-OH(13)/20:2(11Z,14Z)); PA(18:3(9,11,15)-OH(13)/20:3(5Z,8Z,11Z)); PA(18:3(9,11,15)-OH(13)/20:3(8Z,11Z,14Z)); PA(18:3(9,11,15)-OH(13)/20:4(5Z,8Z,11Z,14Z)); PA(18:3(9,11,15)-OH(13)/20:4(8Z,11Z,14Z,17Z)); PA(18:3(9,11,15)-OH(13)/20:5(5Z,8Z,11Z,14Z,17Z)); PA(18:3(9,11,15)-OH(13)/21:0); PA(18:3(9,11,15)-OH(13)/22:0); PA(18:3(9,11,15)-OH(13)/22:1(13Z)); PA(18:3(9,11,15)-OH(13)/22:2(13Z,16Z)); PA(18:3(9,11,15)-OH(13)/22:4(7Z,10Z,13Z,16Z)); PA(18:3(9,11,15)-OH(13)/22:5(4Z,7Z,10Z,13Z,16Z)); PA(18:3(9,11,15)-OH(13)/22:5(7Z,10Z,13Z,16Z,19Z)); PA(18:3(9,11,15)-OH(13)/22:6(4Z,7Z,10Z,13Z,16Z,19Z)); PA(18:3(9,11,15)-OH(13)/24:0); PA(18:3(9,11,15)-OH(13)/24:1(15Z)); PA(18:3(9,11,15)-OH(13)/2:0); PA(18:3(9,11,15)-OH(13)/8:0); PA(18:3(9,11,15)-OH(13)/a-13:0); PA(18:3(9,11,15)-OH(13)/a-15:0); PA(18:3(9,11,15)-OH(13)/a-17:0); PA(18:3(9,11,15)-OH(13)/a-21:0); PA(18:3(9,11,15)-OH(13)/a-25:0); PA(18:3(9,11,15)-OH(13)/i-12:0); PA(18:3(9,11,15)-OH(13)/i-13:0); PA(18:3(9,11,15)-OH(13)/i-14:0); PA(18:3(9,11,15)-OH(13)/i-15:0); PA(18:3(9,11,15)-OH(13)/i-16:0); PA(18:3(9,11,15)-OH(13)/i-17:0); PA(18:3(9,11,15)-OH(13)/i-18:0); PA(18:3(9,11,15)-OH(13)/i-19:0); PA(18:3(9,11,15)-OH(13)/i-20:0); PA(18:3(9,11,15)-OH(13)/i-21:0); PA(18:3(9,11,15)-OH(13)/i-22:0); PA(18:3(9,11,15)-OH(13)/i-24:0); PA(18:3(9,11,15)-OH(13)/P-16:0); PA(18:3(9Z,12Z,15Z)/14:0); PA(18:3(9Z,12Z,15Z)/14:1(9Z)); PA(18:3(9Z,12Z,15Z)/15:0); PA(18:3(9Z,12Z,15Z)/16:0); PA(18:3(9Z,12Z,15Z)/16:1(9Z)); PA(18:3(9Z,12Z,15Z)/18:0); PA(18:3(9Z,12Z,15Z)/18:1(11Z)); PA(18:3(9Z,12Z,15Z)/18:1(12Z)-2OH(9,10)); PA(18:3(9Z,12Z,15Z)/18:1(12Z)-O(9S,10R)); PA(18:3(9Z,12Z,15Z)/18:1(9Z)); PA(18:3(9Z,12Z,15Z)/18:1(9Z)-O(12,13)); PA(18:3(9Z,12Z,15Z)/18:2(10E,12Z)+=O(9)); PA(18:3(9Z,12Z,15Z)/18:2(9Z,11E)+=O(13)); PA(18:3(9Z,12Z,15Z)/18:2(9Z,12Z)); PA(18:3(9Z,12Z,15Z)/18:3(10,12,15)-OH(9)); PA(18:3(9Z,12Z,15Z)/18:3(6Z,9Z,12Z)); PA(18:3(9Z,12Z,15Z)/18:3(9,11,15)-OH(13)); PA(18:3(9Z,12Z,15Z)/18:3(9Z,12Z,15Z)); PA(18:3(9Z,12Z,15Z)/18:4(6Z,9Z,12Z,15Z)); PA(18:3(9Z,12Z,15Z)/20:0); PA(18:3(9Z,12Z,15Z)/20:1(11Z)); PA(18:3(9Z,12Z,15Z)/20:2(11Z,14Z)); PA(18:3(9Z,12Z,15Z)/20:3(5Z,11Z,14Z)-O(8,9)); PA(18:3(9Z,12Z,15Z)/20:3(5Z,8Z,11Z)); PA(18:3(9Z,12Z,15Z)/20:3(5Z,8Z,11Z)-O(14R,15S)); PA(18:3(9Z,12Z,15Z)/20:3(5Z,8Z,14Z)-O(11S,12R)); PA(18:3(9Z,12Z,15Z)/20:3(6,8,11)-OH(5)); PA(18:3(9Z,12Z,15Z)/20:3(8Z,11Z,14Z)); PA(18:3(9Z,12Z,15Z)/20:3(8Z,11Z,14Z)-2OH(5,6)); PA(18:3(9Z,12Z,15Z)/20:3(8Z,11Z,14Z)-O(5,6)); PA(18:3(9Z,12Z,15Z)/20:4(5E,8Z,12Z,14Z)-OH(11R)); PA(18:3(9Z,12Z,15Z)/20:4(5Z,7E,11Z,14Z)-OH(9)); PA(18:3(9Z,12Z,15Z)/20:4(5Z,8Z,10E,14Z)-OH(12S)); PA(18:3(9Z,12Z,15Z)/20:4(5Z,8Z,11Z,13E)+=O(15)); PA(18:3(9Z,12Z,15Z)/20:4(5Z,8Z,11Z,13E)-OH(15S)); PA(18:3(9Z,12Z,15Z)/20:4(5Z,8Z,11Z,14Z)); PA(18:3(9Z,12Z,15Z)/20:4(5Z,8Z,11Z,14Z)-OH(16R)); PA(18:3(9Z,12Z,15Z)/20:4(5Z,8Z,11Z,14Z)-OH(17)); PA(18:3(9Z,12Z,15Z)/20:4(5Z,8Z,11Z,14Z)-OH(18R)); PA(18:3(9Z,12Z,15Z)/20:4(5Z,8Z,11Z,14Z)-OH(19S)); PA(18:3(9Z,12Z,15Z)/20:4(5Z,8Z,11Z,14Z)-OH(20)); PA(18:3(9Z,12Z,15Z)/20:4(6E,8Z,11Z,13E)-2OH(5S,15S)); PA(18:3(9Z,12Z,15Z)/20:4(6E,8Z,11Z,14Z)+=O(5)); PA(18:3(9Z,12Z,15Z)/20:4(6E,8Z,11Z,14Z)-OH(5S)); PA(18:3(9Z,12Z,15Z)/20:4(6Z,8E,10E,14Z)-2OH(5S,12R)); PA(18:3(9Z,12Z,15Z)/20:4(7E,9E,11Z,13E)-3OH(5S,6R,15S)); PA(18:3(9Z,12Z,15Z)/20:4(8Z,11Z,14Z,17Z)); PA(18:3(9Z,12Z,15Z)/20:4(8Z,11Z,14Z,17Z)-2OH(5S,6R)); PA(18:3(9Z,12Z,15Z)/20:5(5Z,8Z,10E,14Z,17Z)-OH(12)); PA(18:3(9Z,12Z,15Z)/20:5(5Z,8Z,11Z,14Z,16E)-OH(18)); PA(18:3(9Z,12Z,15Z)/20:5(5Z,8Z,11Z,14Z,16E)-OH(18R)); PA(18:3(9Z,12Z,15Z)/20:5(5Z,8Z,11Z,14Z,17Z)); PA(18:3(9Z,12Z,15Z)/20:5(6E,8Z,11Z,14Z,17Z)-OH(5)); PA(18:3(9Z,12Z,15Z)/20:5(7Z,9Z,11E,13E,17Z)-3OH(5,6,15)); PA(18:3(9Z,12Z,15Z)/22:0); PA(18:3(9Z,12Z,15Z)/22:1(13Z)); PA(18:3(9Z,12Z,15Z)/22:2(13Z,16Z)); PA(18:3(9Z,12Z,15Z)/22:4(7Z,10Z,13Z,16Z)); PA(18:3(9Z,12Z,15Z)/22:5(4Z,7Z,10Z,13Z,16Z)); PA(18:3(9Z,12Z,15Z)/22:5(4Z,7Z,10Z,13Z,19Z)-O(16,17)); PA(18:3(9Z,12Z,15Z)/22:5(7Z,10Z,13Z,16Z,19Z)); PA(18:3(9Z,12Z,15Z)/22:6(4Z,7Z,10Z,12E,16Z,19Z)-OH(14)); PA(18:3(9Z,12Z,15Z)/22:6(4Z,7Z,10Z,13E,15E,19Z)-OH(17)); PA(18:3(9Z,12Z,15Z)/22:6(4Z,7Z,10Z,13Z,16Z,19Z)); PA(18:3(9Z,12Z,15Z)/22:6(4Z,7Z,11E,13Z,15E,19Z)-2OH(10S,17)); PA(18:3(9Z,12Z,15Z)/22:6(4Z,8Z,10Z,13Z,16Z,19Z)-OH(7)); PA(18:3(9Z,12Z,15Z)/22:6(5Z,7Z,10Z,13Z,16Z,19Z)-OH(4)); PA(18:3(9Z,12Z,15Z)/22:6(5Z,8E,10Z,13Z,15E,19Z)-2OH(7S, 17S)); PA(18:3(9Z,12Z,15Z)/24:0); PA(18:3(9Z,12Z,15Z)/24:1(15Z)); PA(18:3(9Z,12Z,15Z)/5-iso PGF2VI); PA(18:3(9Z,12Z,15Z)/6 keto-PGF1alpha); PA(18:3(9Z,12Z,15Z)/LTE4); PA(18:3(9Z,12Z,15Z)/PGD1); PA(18:3(9Z,12Z,15Z)/PGD2); PA(18:3(9Z,12Z,15Z)/PGE1); PA(18:3(9Z,12Z,15Z)/PGE2); PA(18:3(9Z,12Z,15Z)/PGF1alpha); PA(18:3(9Z,12Z,15Z)/PGF2alpha); PA(18:3(9Z,12Z,15Z)/PGJ2); PA(18:3(9Z,12Z,15Z)/TXB2); PA(18:4(6Z,9Z,12Z,15Z)/14:0); PA(18:4(6Z,9Z,12Z,15Z)/14:1(9Z)); PA(18:4(6Z,9Z,12Z,15Z)/15:0); PA(18:4(6Z,9Z,12Z,15Z)/16:0); PA(18:4(6Z,9Z,12Z,15Z)/16:1(9Z)); PA(18:4(6Z,9Z,12Z,15Z)/18:0); PA(18:4(6Z,9Z,12Z,15Z)/18:1(11Z)); PA(18:4(6Z,9Z,12Z,15Z)/18:1(12Z)-2OH(9,10)); PA(18:4(6Z,9Z,12Z,15Z)/18:1(12Z)-O(9S,10R)); PA(18:4(6Z,9Z,12Z,15Z)/18:1(9Z)); PA(18:4(6Z,9Z,12Z,15Z)/18:1(9Z)-O(12,13)); PA(18:4(6Z,9Z,12Z,15Z)/18:2(10E,12Z)+=O(9)); PA(18:4(6Z,9Z,12Z,15Z)/18:2(9Z,11E)+=O(13)); PA(18:4(6Z,9Z,12Z,15Z)/18:2(9Z,12Z)); PA(18:4(6Z,9Z,12Z,15Z)/18:3(10,12,15)-OH(9)); PA(18:4(6Z,9Z,12Z,15Z)/18:3(6Z,9Z,12Z)); PA(18:4(6Z,9Z,12Z,15Z)/18:3(9,11,15)-OH(13)); PA(18:4(6Z,9Z,12Z,15Z)/18:3(9Z,12Z,15Z)); PA(18:4(6Z,9Z,12Z,15Z)/18:4(6Z,9Z,12Z,15Z)); PA(18:4(6Z,9Z,12Z,15Z)/20:0); PA(18:4(6Z,9Z,12Z,15Z)/20:1(11Z)); PA(18:4(6Z,9Z,12Z,15Z)/20:2(11Z,14Z)); PA(18:4(6Z,9Z,12Z,15Z)/20:3(5Z,11Z,14Z)-O(8,9)); PA(18:4(6Z,9Z,12Z,15Z)/20:3(5Z,8Z,11Z)); PA(18:4(6Z,9Z,12Z,15Z)/20:3(5Z,8Z,11Z)-O(14R,15S)); PA(18:4(6Z,9Z,12Z,15Z)/20:3(5Z,8Z,14Z)-O(11S,12R)); PA(18:4(6Z,9Z,12Z,15Z)/20:3(6,8,11)-OH(5)); PA(18:4(6Z,9Z,12Z,15Z)/20:3(8Z,11Z,14Z)); PA(18:4(6Z,9Z,12Z,15Z)/20:3(8Z,11Z,14Z)-2OH(5,6)); PA(18:4(6Z,9Z,12Z,15Z)/20:3(8Z,11Z,14Z)-O(5,6)); PA(18:4(6Z,9Z,12Z,15Z)/20:4(5E,8Z,12Z,14Z)-OH(11R)); PA(18:4(6Z,9Z,12Z,15Z)/20:4(5Z,7E,11Z,14Z)-OH(9)); PA(18:4(6Z,9Z,12Z,15Z)/20:4(5Z,8Z,10E,14Z)-OH(12S)); PA(18:4(6Z,9Z,12Z,15Z)/20:4(5Z,8Z,11Z,13E)+=O(15)); PA(18:4(6Z,9Z,12Z,15Z)/20:4(5Z,8Z,11Z,13E)-OH(15S)); PA(18:4(6Z,9Z,12Z,15Z)/20:4(5Z,8Z,11Z,14Z)); PA(18:4(6Z,9Z,12Z,15Z)/20:4(5Z,8Z,11Z,14Z)-OH(16R)); PA(18:4(6Z,9Z,12Z,15Z)/20:4(5Z,8Z,11Z,14Z)-OH(17)); PA(18:4(6Z,9Z,12Z,15Z)/20:4(5Z,8Z,11Z,14Z)-OH(18R)); PA(18:4(6Z,9Z,12Z,15Z)/20:4(5Z,8Z,11Z,14Z)-OH(19S)); PA(18:4(6Z,9Z,12Z,15Z)/20:4(5Z,8Z,11Z,14Z)-OH(20)); PA(18:4(6Z,9Z,12Z,15Z)/20:4(6E,8Z,11Z,13E)-2OH(5S,15S)); PA(18:4(6Z,9Z,12Z,15Z)/20:4(6E,8Z,11Z,14Z)+=O(5)); PA(18:4(6Z,9Z,12Z,15Z)/20:4(6E,8Z,11Z,14Z)-OH(5S)); PA(18:4(6Z,9Z,12Z,15Z)/20:4(6Z,8E,10E,14Z)-2OH(5S,12R)); PA(18:4(6Z,9Z,12Z,15Z)/20:4(7E,9E,11Z,13E)-3OH(5S,6R,15S)); PA(18:4(6Z,9Z,12Z,15Z)/20:4(8Z,11Z,14Z,17Z)); PA(18:4(6Z,9Z,12Z,15Z)/20:4(8Z,11Z,14Z,17Z)-2OH(5S,6R)); PA(18:4(6Z,9Z,12Z,15Z)/20:5(5Z,8Z,10E,14Z,17Z)-OH(12)); PA(18:4(6Z,9Z,12Z,15Z)/20:5(5Z,8Z,11Z,14Z,16E)-OH(18)); PA(18:4(6Z,9Z,12Z,15Z)/20:5(5Z,8Z,11Z,14Z,16E)-OH(18R)); PA(18:4(6Z,9Z,12Z,15Z)/20:5(5Z,8Z,11Z,14Z,17Z)); PA(18:4(6Z,9Z,12Z,15Z)/20:5(6E,8Z,11Z,14Z,17Z)-OH(5)); PA(18:4(6Z,9Z,12Z,15Z)/20:5(7Z,9Z,11E,13E,17Z)-3OH(5,6,15)); PA(18:4(6Z,9Z,12Z,15Z)/22:0); PA(18:4(6Z,9Z,12Z,15Z)/22:1(13Z)); PA(18:4(6Z,9Z,12Z,15Z)/22:2(13Z,16Z)); PA(18:4(6Z,9Z,12Z,15Z)/22:4(7Z,10Z,13Z,16Z)); PA(18:4(6Z,9Z,12Z,15Z)/22:5(4Z,7Z,10Z,13Z,16Z)); PA(18:4(6Z,9Z,12Z,15Z)/22:5(4Z,7Z,10Z,13Z,19Z)-O(16,17)); PA(18:4(6Z,9Z,12Z,15Z)/22:5(7Z,10Z,13Z,16Z,19Z)); PA(18:4(6Z,9Z,12Z,15Z)/22:6(4Z,7Z,10Z,12E,16Z,19Z)-OH(14)); PA(18:4(6Z,9Z,12Z,15Z)/22:6(4Z,7Z,10Z,13E,15E,19Z)-OH(17)); PA(18:4(6Z,9Z,12Z,15Z)/22:6(4Z,7Z,10Z,13Z,16Z,19Z)); PA(18:4(6Z,9Z,12Z,15Z)/22:6(4Z,7Z,11E,13Z,15E,19Z)-2OH(10S,17)); PA(18:4(6Z,9Z,12Z,15Z)/22:6(4Z,8Z,10Z,13Z,16Z,19Z)-OH(7)); PA(18:4(6Z,9Z,12Z,15Z)/22:6(5Z,7Z,10Z,13Z,16Z,19Z)-OH(4)); PA(18:4(6Z,9Z,12Z,15Z)/22:6(5Z,8E,10Z,13Z,15E,19Z)-2OH(7S, 17S)); PA(18:4(6Z,9Z,12Z,15Z)/24:0); PA(18:4(6Z,9Z,12Z,15Z)/24:1(15Z)); PA(18:4(6Z,9Z,12Z,15Z)/5-iso PGF2VI); PA(18:4(6Z,9Z,12Z,15Z)/6 keto-PGF1alpha); PA(18:4(6Z,9Z,12Z,15Z)/LTE4); PA(18:4(6Z,9Z,12Z,15Z)/PGD1); PA(18:4(6Z,9Z,12Z,15Z)/PGD2); PA(18:4(6Z,9Z,12Z,15Z)/PGE1); PA(18:4(6Z,9Z,12Z,15Z)/PGE2); PA(18:4(6Z,9Z,12Z,15Z)/PGF1alpha); PA(18:4(6Z,9Z,12Z,15Z)/PGF2alpha); PA(18:4(6Z,9Z,12Z,15Z)/PGJ2); PA(18:4(6Z,9Z,12Z,15Z)/TXB2); PA(19:0/18:1(12Z)-2OH(9,10)); PA(19:0/18:1(12Z)-O(9S,10R)); PA(19:0/18:1(9Z)-O(12,13)); PA(19:0/18:2(10E,12Z)+=O(9)); PA(19:0/18:2(9Z,11E)+=O(13)); PA(19:0/18:3(10,12,15)-OH(9)); PA(19:0/18:3(9,11,15)-OH(13)); PA(19:0/19:0); PA(19:0/20:0); PA(19:0/20:3(5Z,11Z,14Z)-O(8,9)); PA(19:0/20:3(5Z,8Z,11Z)-O(14R,15S)); PA(19:0/20:3(5Z,8Z,14Z)-O(11S,12R)); PA(19:0/20:3(6,8,11)-OH(5)); PA(19:0/20:3(8Z,11Z,14Z)-2OH(5,6)); PA(19:0/20:3(8Z,11Z,14Z)-O(5,6)); PA(19:0/20:4(5E,8Z,12Z,14Z)-OH(11R)); PA(19:0/20:4(5Z,7E,11Z,14Z)-OH(9)); PA(19:0/20:4(5Z,8Z,10E,14Z)-OH(12S)); PA(19:0/20:4(5Z,8Z,11Z,13E)+=O(15)); PA(19:0/20:4(5Z,8Z,11Z,13E)-OH(15S)); PA(19:0/20:4(5Z,8Z,11Z,14Z)-OH(16R)); PA(19:0/20:4(5Z,8Z,11Z,14Z)-OH(17)); PA(19:0/20:4(5Z,8Z,11Z,14Z)-OH(18R)); PA(19:0/20:4(5Z,8Z,11Z,14Z)-OH(19S)); PA(19:0/20:4(5Z,8Z,11Z,14Z)-OH(20)); PA(19:0/20:4(6E,8Z,11Z,13E)-2OH(5S,15S)); PA(19:0/20:4(6E,8Z,11Z,14Z)+=O(5)); PA(19:0/20:4(6E,8Z,11Z,14Z)-OH(5S)); PA(19:0/20:4(6Z,8E,10E,14Z)-2OH(5S,12R)); PA(19:0/20:4(7E,9E,11Z,13E)-3OH(5S,6R,15S)); PA(19:0/20:4(8Z,11Z,14Z,17Z)-2OH(5S,6R)); PA(19:0/20:5(5Z,8Z,10E,14Z,17Z)-OH(12)); PA(19:0/20:5(5Z,8Z,11Z,14Z,16E)-OH(18)); PA(19:0/20:5(5Z,8Z,11Z,14Z,16E)-OH(18R)); PA(19:0/20:5(6E,8Z,11Z,14Z,17Z)-OH(5)); PA(19:0/20:5(7Z,9Z,11E,13E,17Z)-3OH(5,6,15)); PA(19:0/21:0); PA(19:0/22:0); PA(19:0/22:5(4Z,7Z,10Z,13Z,19Z)-O(16,17)); PA(19:0/22:6(4Z,7Z,10Z,12E,16Z,19Z)-OH(14)); PA(19:0/22:6(4Z,7Z,10Z,13E,15E,19Z)-OH(17)); PA(19:0/22:6(4Z,7Z,11E,13Z,15E,19Z)-2OH(10S,17)); PA(19:0/22:6(4Z,8Z,10Z,13Z,16Z,19Z)-OH(7)); PA(19:0/22:6(5Z,7Z,10Z,13Z,16Z,19Z)-OH(4)); PA(19:0/22:6(5Z,8E,10Z,13Z,15E,19Z)-2OH(7S, 17S)); PA(19:0/5-iso PGF2VI); PA(19:0/6 keto-PGF1alpha); PA(19:0/a-21:0); PA(19:0/a-25:0); PA(19:0/i-20:0); PA(19:0/i-21:0); PA(19:0/i-22:0); PA(19:0/i-24:0); PA(19:0/LTE4); PA(19:0/PGD1); PA(19:0/PGD2); PA(19:0/PGE1); PA(19:0/PGE2); PA(19:0/PGF1alpha); PA(19:0/PGF2alpha); PA(19:0/PGJ2); PA(19:0/TXB2); PA(19:2(10Z,13Z)/18:1(12Z)-2OH(9,10)); PA(19:2(10Z,13Z)/18:1(12Z)-O(9S,10R)); PA(19:2(10Z,13Z)/18:1(9Z)-O(12,13)); PA(19:2(10Z,13Z)/18:2(10E,12Z)+=O(9)); PA(19:2(10Z,13Z)/18:2(9Z,11E)+=O(13)); PA(19:2(10Z,13Z)/18:3(10,12,15)-OH(9)); PA(19:2(10Z,13Z)/18:3(9,11,15)-OH(13)); PA(19:2(10Z,13Z)/20:3(5Z,11Z,14Z)-O(8,9)); PA(19:2(10Z,13Z)/20:3(5Z,8Z,11Z)-O(14R,15S)); PA(19:2(10Z,13Z)/20:3(5Z,8Z,14Z)-O(11S,12R)); PA(19:2(10Z,13Z)/20:3(6,8,11)-OH(5)); PA(19:2(10Z,13Z)/20:3(8Z,11Z,14Z)-2OH(5,6)); PA(19:2(10Z,13Z)/20:3(8Z,11Z,14Z)-O(5,6)); PA(19:2(10Z,13Z)/20:4(5E,8Z,12Z,14Z)-OH(11R)); PA(19:2(10Z,13Z)/20:4(5Z,7E,11Z,14Z)-OH(9)); PA(19:2(10Z,13Z)/20:4(5Z,8Z,10E,14Z)-OH(12S)); PA(19:2(10Z,13Z)/20:4(5Z,8Z,11Z,13E)+=O(15)); PA(19:2(10Z,13Z)/20:4(5Z,8Z,11Z,13E)-OH(15S)); PA(19:2(10Z,13Z)/20:4(5Z,8Z,11Z,14Z)-OH(16R)); PA(19:2(10Z,13Z)/20:4(5Z,8Z,11Z,14Z)-OH(17)); PA(19:2(10Z,13Z)/20:4(5Z,8Z,11Z,14Z)-OH(18R)); PA(19:2(10Z,13Z)/20:4(5Z,8Z,11Z,14Z)-OH(19S)); PA(19:2(10Z,13Z)/20:4(5Z,8Z,11Z,14Z)-OH(20)); PA(19:2(10Z,13Z)/20:4(6E,8Z,11Z,13E)-2OH(5S,15S)); PA(19:2(10Z,13Z)/20:4(6E,8Z,11Z,14Z)+=O(5)); PA(19:2(10Z,13Z)/20:4(6E,8Z,11Z,14Z)-OH(5S)); PA(19:2(10Z,13Z)/20:4(6Z,8E,10E,14Z)-2OH(5S,12R)); PA(19:2(10Z,13Z)/20:4(7E,9E,11Z,13E)-3OH(5S,6R,15S)); PA(19:2(10Z,13Z)/20:4(8Z,11Z,14Z,17Z)-2OH(5S,6R)); PA(19:2(10Z,13Z)/20:5(5Z,8Z,10E,14Z,17Z)-OH(12)); PA(19:2(10Z,13Z)/20:5(5Z,8Z,11Z,14Z,16E)-OH(18)); PA(19:2(10Z,13Z)/20:5(5Z,8Z,11Z,14Z,16E)-OH(18R)); PA(19:2(10Z,13Z)/20:5(6E,8Z,11Z,14Z,17Z)-OH(5)); PA(19:2(10Z,13Z)/20:5(7Z,9Z,11E,13E,17Z)-3OH(5,6,15)); PA(19:2(10Z,13Z)/22:5(4Z,7Z,10Z,13Z,19Z)-O(16,17)); PA(19:2(10Z,13Z)/22:6(4Z,7Z,10Z,12E,16Z,19Z)-OH(14)); PA(19:2(10Z,13Z)/22:6(4Z,7Z,10Z,13E,15E,19Z)-OH(17)); PA(19:2(10Z,13Z)/22:6(4Z,7Z,11E,13Z,15E,19Z)-2OH(10S,17)); PA(19:2(10Z,13Z)/22:6(4Z,8Z,10Z,13Z,16Z,19Z)-OH(7)); PA(19:2(10Z,13Z)/22:6(5Z,7Z,10Z,13Z,16Z,19Z)-OH(4)); PA(19:2(10Z,13Z)/22:6(5Z,8E,10Z,13Z,15E,19Z)-2OH(7S, 17S)); PA(19:2(10Z,13Z)/5-iso PGF2VI); PA(19:2(10Z,13Z)/6 keto-PGF1alpha); PA(19:2(10Z,13Z)/LTE4); PA(19:2(10Z,13Z)/PGD1); PA(19:2(10Z,13Z)/PGD2); PA(19:2(10Z,13Z)/PGE1); PA(19:2(10Z,13Z)/PGE2); PA(19:2(10Z,13Z)/PGF1alpha); PA(19:2(10Z,13Z)/PGF2alpha); PA(19:2(10Z,13Z)/PGJ2); PA(19:2(10Z,13Z)/TXB2); PA(20:0/10:0); PA(20:0/12:0); PA(20:0/13:0); PA(20:0/14:0); PA(20:0/14:1(9Z)); PA(20:0/15:0); PA(20:0/16:0); PA(20:0/16:1(9Z)); PA(20:0/17:0); PA(20:0/18:0); PA(20:0/18:1(11Z)); PA(20:0/18:1(12Z)-2OH(9,10)); PA(20:0/18:1(12Z)-O(9S,10R)); PA(20:0/18:1(9Z)); PA(20:0/18:1(9Z)-O(12,13)); PA(20:0/18:2(10E,12Z)+=O(9)); PA(20:0/18:2(9Z,11E)+=O(13)); PA(20:0/18:2(9Z,12Z)); PA(20:0/18:3(10,12,15)-OH(9)); PA(20:0/18:3(6Z,9Z,12Z)); PA(20:0/18:3(9,11,15)-OH(13)); PA(20:0/18:3(9Z,12Z,15Z)); PA(20:0/18:4(6Z,9Z,12Z,15Z)); PA(20:0/19:0); PA(20:0/20:0); PA(20:0/20:1(11Z)); PA(20:0/20:2(11Z,14Z)); PA(20:0/20:3(5Z,11Z,14Z)-O(8,9)); PA(20:0/20:3(5Z,8Z,11Z)); PA(20:0/20:3(5Z,8Z,11Z)-O(14R,15S)); PA(20:0/20:3(5Z,8Z,14Z)-O(11S,12R)); PA(20:0/20:3(6,8,11)-OH(5)); PA(20:0/20:3(8Z,11Z,14Z)); PA(20:0/20:3(8Z,11Z,14Z)-2OH(5,6)); PA(20:0/20:3(8Z,11Z,14Z)-O(5,6)); PA(20:0/20:4(5E,8Z,12Z,14Z)-OH(11R)); PA(20:0/20:4(5Z,7E,11Z,14Z)-OH(9)); PA(20:0/20:4(5Z,8Z,10E,14Z)-OH(12S)); PA(20:0/20:4(5Z,8Z,11Z,13E)+=O(15)); PA(20:0/20:4(5Z,8Z,11Z,13E)-OH(15S)); PA(20:0/20:4(5Z,8Z,11Z,14Z)); PA(20:0/20:4(5Z,8Z,11Z,14Z)-OH(16R)); PA(20:0/20:4(5Z,8Z,11Z,14Z)-OH(17)); PA(20:0/20:4(5Z,8Z,11Z,14Z)-OH(18R)); PA(20:0/20:4(5Z,8Z,11Z,14Z)-OH(19S)); PA(20:0/20:4(5Z,8Z,11Z,14Z)-OH(20)); PA(20:0/20:4(6E,8Z,11Z,13E)-2OH(5S,15S)); PA(20:0/20:4(6E,8Z,11Z,14Z)+=O(5)); PA(20:0/20:4(6E,8Z,11Z,14Z)-OH(5S)); PA(20:0/20:4(6Z,8E,10E,14Z)-2OH(5S,12R)); PA(20:0/20:4(7E,9E,11Z,13E)-3OH(5S,6R,15S)); PA(20:0/20:4(8Z,11Z,14Z,17Z)); PA(20:0/20:4(8Z,11Z,14Z,17Z)-2OH(5S,6R)); PA(20:0/20:5(5Z,8Z,10E,14Z,17Z)-OH(12)); PA(20:0/20:5(5Z,8Z,11Z,14Z,16E)-OH(18)); PA(20:0/20:5(5Z,8Z,11Z,14Z,16E)-OH(18R)); PA(20:0/20:5(5Z,8Z,11Z,14Z,17Z)); PA(20:0/20:5(6E,8Z,11Z,14Z,17Z)-OH(5)); PA(20:0/20:5(7Z,9Z,11E,13E,17Z)-3OH(5,6,15)); PA(20:0/21:0); PA(20:0/22:0); PA(20:0/22:1(13Z)); PA(20:0/22:2(13Z,16Z)); PA(20:0/22:4(7Z,10Z,13Z,16Z)); PA(20:0/22:5(4Z,7Z,10Z,13Z,16Z)); PA(20:0/22:5(4Z,7Z,10Z,13Z,19Z)-O(16,17)); PA(20:0/22:5(7Z,10Z,13Z,16Z,19Z)); PA(20:0/22:6(4Z,7Z,10Z,12E,16Z,19Z)-OH(14)); PA(20:0/22:6(4Z,7Z,10Z,13E,15E,19Z)-OH(17)); PA(20:0/22:6(4Z,7Z,10Z,13Z,16Z,19Z)); PA(20:0/22:6(4Z,7Z,11E,13Z,15E,19Z)-2OH(10S,17)); PA(20:0/22:6(4Z,8Z,10Z,13Z,16Z,19Z)-OH(7)); PA(20:0/22:6(5Z,7Z,10Z,13Z,16Z,19Z)-OH(4)); PA(20:0/22:6(5Z,8E,10Z,13Z,15E,19Z)-2OH(7S, 17S)); PA(20:0/24:0); PA(20:0/24:1(15Z)); PA(20:0/5-iso PGF2VI); PA(20:0/6 keto-PGF1alpha); PA(20:0/8:0); PA(20:0/a-13:0); PA(20:0/a-15:0); PA(20:0/a-17:0); PA(20:0/a-21:0); PA(20:0/a-25:0); PA(20:0/i-12:0); PA(20:0/i-13:0); PA(20:0/i-14:0); PA(20:0/i-15:0); PA(20:0/i-16:0); PA(20:0/i-17:0); PA(20:0/i-18:0); PA(20:0/i-19:0); PA(20:0/i-20:0); PA(20:0/i-21:0); PA(20:0/i-22:0); PA(20:0/i-24:0); PA(20:0/LTE4); PA(20:0/PGD1); PA(20:0/PGD2); PA(20:0/PGE1); PA(20:0/PGE2); PA(20:0/PGF1alpha); PA(20:0/PGF2alpha); PA(20:0/PGJ2); PA(20:0/TXB2); PA(20:1(11Z)/14:0); PA(20:1(11Z)/14:1(9Z)); PA(20:1(11Z)/15:0); PA(20:1(11Z)/16:0); PA(20:1(11Z)/16:1(9Z)); PA(20:1(11Z)/18:0); PA(20:1(11Z)/18:1(11Z)); PA(20:1(11Z)/18:1(12Z)-2OH(9,10)); PA(20:1(11Z)/18:1(12Z)-O(9S,10R)); PA(20:1(11Z)/18:1(9Z)); PA(20:1(11Z)/18:1(9Z)-O(12,13)); PA(20:1(11Z)/18:2(10E,12Z)+=O(9)); PA(20:1(11Z)/18:2(9Z,11E)+=O(13)); PA(20:1(11Z)/18:2(9Z,12Z)); PA(20:1(11Z)/18:3(10,12,15)-OH(9)); PA(20:1(11Z)/18:3(6Z,9Z,12Z)); PA(20:1(11Z)/18:3(9,11,15)-OH(13)); PA(20:1(11Z)/18:3(9Z,12Z,15Z)); PA(20:1(11Z)/18:4(6Z,9Z,12Z,15Z)); PA(20:1(11Z)/20:0); PA(20:1(11Z)/20:1(11Z)); PA(20:1(11Z)/20:2(11Z,14Z)); PA(20:1(11Z)/20:3(5Z,11Z,14Z)-O(8,9)); PA(20:1(11Z)/20:3(5Z,8Z,11Z)); PA(20:1(11Z)/20:3(5Z,8Z,11Z)-O(14R,15S)); PA(20:1(11Z)/20:3(5Z,8Z,14Z)-O(11S,12R)); PA(20:1(11Z)/20:3(6,8,11)-OH(5)); PA(20:1(11Z)/20:3(8Z,11Z,14Z)); PA(20:1(11Z)/20:3(8Z,11Z,14Z)-2OH(5,6)); PA(20:1(11Z)/20:3(8Z,11Z,14Z)-O(5,6)); PA(20:1(11Z)/20:4(5E,8Z,12Z,14Z)-OH(11R)); PA(20:1(11Z)/20:4(5Z,7E,11Z,14Z)-OH(9)); PA(20:1(11Z)/20:4(5Z,8Z,10E,14Z)-OH(12S)); PA(20:1(11Z)/20:4(5Z,8Z,11Z,13E)+=O(15)); PA(20:1(11Z)/20:4(5Z,8Z,11Z,13E)-OH(15S)); PA(20:1(11Z)/20:4(5Z,8Z,11Z,14Z)); PA(20:1(11Z)/20:4(5Z,8Z,11Z,14Z)-OH(16R)); PA(20:1(11Z)/20:4(5Z,8Z,11Z,14Z)-OH(17)); PA(20:1(11Z)/20:4(5Z,8Z,11Z,14Z)-OH(18R)); PA(20:1(11Z)/20:4(5Z,8Z,11Z,14Z)-OH(19S)); PA(20:1(11Z)/20:4(5Z,8Z,11Z,14Z)-OH(20)); PA(20:1(11Z)/20:4(6E,8Z,11Z,13E)-2OH(5S,15S)); PA(20:1(11Z)/20:4(6E,8Z,11Z,14Z)+=O(5)); PA(20:1(11Z)/20:4(6E,8Z,11Z,14Z)-OH(5S)); PA(20:1(11Z)/20:4(6Z,8E,10E,14Z)-2OH(5S,12R)); PA(20:1(11Z)/20:4(7E,9E,11Z,13E)-3OH(5S,6R,15S)); PA(20:1(11Z)/20:4(8Z,11Z,14Z,17Z)); PA(20:1(11Z)/20:4(8Z,11Z,14Z,17Z)-2OH(5S,6R)); PA(20:1(11Z)/20:5(5Z,8Z,10E,14Z,17Z)-OH(12)); PA(20:1(11Z)/20:5(5Z,8Z,11Z,14Z,16E)-OH(18)); PA(20:1(11Z)/20:5(5Z,8Z,11Z,14Z,16E)-OH(18R)); PA(20:1(11Z)/20:5(5Z,8Z,11Z,14Z,17Z)); PA(20:1(11Z)/20:5(6E,8Z,11Z,14Z,17Z)-OH(5)); PA(20:1(11Z)/20:5(7Z,9Z,11E,13E,17Z)-3OH(5,6,15)); PA(20:1(11Z)/22:0); PA(20:1(11Z)/22:1(13Z)); PA(20:1(11Z)/22:2(13Z,16Z)); PA(20:1(11Z)/22:4(7Z,10Z,13Z,16Z)); PA(20:1(11Z)/22:5(4Z,7Z,10Z,13Z,16Z)); PA(20:1(11Z)/22:5(4Z,7Z,10Z,13Z,19Z)-O(16,17)); PA(20:1(11Z)/22:5(7Z,10Z,13Z,16Z,19Z)); PA(20:1(11Z)/22:6(4Z,7Z,10Z,12E,16Z,19Z)-OH(14)); PA(20:1(11Z)/22:6(4Z,7Z,10Z,13E,15E,19Z)-OH(17)); PA(20:1(11Z)/22:6(4Z,7Z,10Z,13Z,16Z,19Z)); PA(20:1(11Z)/22:6(4Z,7Z,11E,13Z,15E,19Z)-2OH(10S,17)); PA(20:1(11Z)/22:6(4Z,8Z,10Z,13Z,16Z,19Z)-OH(7)); PA(20:1(11Z)/22:6(5Z,7Z,10Z,13Z,16Z,19Z)-OH(4)); PA(20:1(11Z)/22:6(5Z,8E,10Z,13Z,15E,19Z)-2OH(7S, 17S)); PA(20:1(11Z)/24:0); PA(20:1(11Z)/24:1(15Z)); PA(20:1(11Z)/5-iso PGF2VI); PA(20:1(11Z)/6 keto-PGF1alpha); PA(20:1(11Z)/LTE4); PA(20:1(11Z)/PGD1); PA(20:1(11Z)/PGD2); PA(20:1(11Z)/PGE1); PA(20:1(11Z)/PGE2); PA(20:1(11Z)/PGF1alpha); PA(20:1(11Z)/PGF2alpha); PA(20:1(11Z)/PGJ2); PA(20:1(11Z)/TXB2); PA(20:2(11Z,14Z)/14:0); PA(20:2(11Z,14Z)/14:1(9Z)); PA(20:2(11Z,14Z)/15:0); PA(20:2(11Z,14Z)/16:0); PA(20:2(11Z,14Z)/16:1(9Z)); PA(20:2(11Z,14Z)/18:0); PA(20:2(11Z,14Z)/18:1(11Z)); PA(20:2(11Z,14Z)/18:1(12Z)-2OH(9,10)); PA(20:2(11Z,14Z)/18:1(12Z)-O(9S,10R)); PA(20:2(11Z,14Z)/18:1(9Z)); PA(20:2(11Z,14Z)/18:1(9Z)-O(12,13)); PA(20:2(11Z,14Z)/18:2(10E,12Z)+=O(9)); PA(20:2(11Z,14Z)/18:2(9Z,11E)+=O(13)); PA(20:2(11Z,14Z)/18:2(9Z,12Z)); PA(20:2(11Z,14Z)/18:3(10,12,15)-OH(9)); PA(20:2(11Z,14Z)/18:3(6Z,9Z,12Z)); PA(20:2(11Z,14Z)/18:3(9,11,15)-OH(13)); PA(20:2(11Z,14Z)/18:3(9Z,12Z,15Z)); PA(20:2(11Z,14Z)/18:4(6Z,9Z,12Z,15Z)); PA(20:2(11Z,14Z)/20:0); PA(20:2(11Z,14Z)/20:1(11Z)); PA(20:2(11Z,14Z)/20:2(11Z,14Z)); PA(20:2(11Z,14Z)/20:3(5Z,11Z,14Z)-O(8,9)); PA(20:2(11Z,14Z)/20:3(5Z,8Z,11Z)); PA(20:2(11Z,14Z)/20:3(5Z,8Z,11Z)-O(14R,15S)); PA(20:2(11Z,14Z)/20:3(5Z,8Z,14Z)-O(11S,12R)); PA(20:2(11Z,14Z)/20:3(6,8,11)-OH(5)); PA(20:2(11Z,14Z)/20:3(8Z,11Z,14Z)); PA(20:2(11Z,14Z)/20:3(8Z,11Z,14Z)-2OH(5,6)); PA(20:2(11Z,14Z)/20:3(8Z,11Z,14Z)-O(5,6)); PA(20:2(11Z,14Z)/20:4(5E,8Z,12Z,14Z)-OH(11R)); PA(20:2(11Z,14Z)/20:4(5Z,7E,11Z,14Z)-OH(9)); PA(20:2(11Z,14Z)/20:4(5Z,8Z,10E,14Z)-OH(12S)); PA(20:2(11Z,14Z)/20:4(5Z,8Z,11Z,13E)+=O(15)); PA(20:2(11Z,14Z)/20:4(5Z,8Z,11Z,13E)-OH(15S)); PA(20:2(11Z,14Z)/20:4(5Z,8Z,11Z,14Z)); PA(20:2(11Z,14Z)/20:4(5Z,8Z,11Z,14Z)-OH(16R))